AGORA2 Shigella dysenteriae 225 75: Biotin metabolism
Organism: Shigella dysenteriae 225 75
15 reactions and 7 genes.

- L-alanine + H+ + Pimeloyl-CoA <=> 8-Amino-7-oxononanoate + CO2 + CoA in the cytosol. 8-amino-7-oxononanoate synthase (EC 2.3.1.47), no gene assigned.
- 8-Amino-7-oxononanoate + S-Adenosyl-L-methionine <=> S-Adenosyl-4-methylthio-2-oxobutanoate + 7,8-Diaminononanoate in the cytosol. adenosylmethionine-8-amino-7-oxononanoate transaminase (EC 2.6.1.62), encoded by 766143.3.1004.peg.
- ATP + CO2 + 7,8-Diaminononanoate => ADP + Dethiobiotin + 3 H+ + phosphate in the cytosol. dethiobiotin synthase (EC 6.3.3.3), encoded by 766143.3.1000.peg or 766143.3.1859.peg.
- S-Adenosyl-L-methionine + Dethiobiotin + Sulfur => Biotin + 5-Deoxyadenosine + H+ + L-methionine in the cytosol. Biotin synthase (EC 2.8.1.6), encoded by 766143.3.1003.peg.
- Holocarboxylase (biotin covalent bound to Lys residue of apoC) + ATP + Bicarbonate => ADP + Carboxybiotin-carboxyl-carrier protein + H+ + phosphate in the cytosol. biotin-carboxyl-carrier-protein:carbon-dioxide ligase (ADP-forming), encoded by BD80_RS05985 and unknown genes and BD80_RS05990.
- S-Adenosyl-L-methionine + Malonyl-CoA => S-Adenosyl-L-homocysteine + Malonyl-CoA methyl ester in the cytosol. Malonyl-CoA methyltransferase BioC (EC 2.1.1.197), no gene assigned.
- H+ + Malonyl-[acyl-carrier protein] + Malonyl-CoA methyl ester => 3-ketoglutaryl-ACP methyl ester + CO2 + CoA in the cytosol. Malonyl-CoA condensation catalyzed by FabH, no gene assigned.
- 3-ketoglutaryl-ACP methyl ester + H+ + NADPH => 3-hydroxyglutaryl-ACP methyl ester + NADP+ in the cytosol. 3-ketoacyl-ACP-reductase (FabG), no gene assigned.
- 3-hydroxyglutaryl-ACP methyl ester => Enoylglutaryl-ACP methyl ester + H2O in the cytosol. 3-hydroxyacyl-ACP-dehydratase (FabZ), no gene assigned.
- Enoylglutaryl-ACP methyl ester + H+ + NADPH => Glutaryl-ACP methyl ester + NADP+ in the cytosol. Enoyl-ACP-reductase (FabI), no gene assigned.
- Glutaryl-ACP methyl ester + H+ + Malonyl-[acyl-carrier protein] => 3-ketopimeloyl-ACP methyl ester + acyl carrier protein + CO2 in the cytosol. Glutaryl-ACP condensation catalyzed by FabB or FabF, no gene assigned.
- 3-ketopimeloyl-ACP methyl ester + H+ + NADPH => 3-hydroxypimeloyl-ACP methyl ester + NADP+ in the cytosol. 3-ketoacyl-ACP-reductase (FabG), no gene assigned.
- 3-hydroxypimeloyl-ACP methyl ester => Enoylpimeloyl-ACP methyl ester + H2O in the cytosol. 3-hydroxyacyl-ACP-dehydratase (FabZ), no gene assigned.
- Enoylpimeloyl-ACP methyl ester + H+ + NADPH => NADP+ + Pimeloyl-ACP methyl ester in the cytosol. Enoyl-ACP-reductase (FabI), no gene assigned.
- H2O + Pimeloyl-ACP methyl ester => H+ + methanol + Pimeloyl-ACP in the cytosol. Cleavage of ester from pimeloyl-ACP methyl ester (BioH) (EC 3.1.1.85), encoded by 766143.3.4178_4.peg.